Thermotoga maritima MSB8_GCF_000008545.1.seed (wupeng1998/PEAR), a genome-scale metabolic model of Thermotoga maritima MSB8: subsystems with one or two reactions
The model file names no subsystems; reactions are grouped by the subsystem or pathway that their identifiers have in BiGG, VMH, KEGG or MetaCyc, so a group may be only a fragment of its pathway.

(aminomethyl)phosphonate degradation
- H2O + PPi => 2 Phosphate + H+ in the cytosol. diphosphate phosphohydrolase (EC 3.6.1.1), encoded by WP_238581565.1.

Glycerolipid metabolism
- NAD + Glycerol <=> NADH + H+ + Glycerone in the cytosol. glycerol:NAD+ 2-oxidoreductase (EC 1.1.1.6), encoded by WP_004083283.1.
- ATP + Glycerol => ADP + H+ + Glycerol-3-phosphate in the cytosol. ATP:glycerol 3-phosphotransferase (EC 2.7.1.30), encoded by WP_010865340.1 or WP_004080610.1.

Taurine and hypotaurine metabolism
- ATP + Acetate <=> ADP + Acetylphosphate in the cytosol. ATP:acetate phosphotransferase (EC 2.7.2.1, 2.7.2.15), encoded by WP_004082978.1.

Fatty Acid Degradation
- 2 Acetyl-CoA <=> CoA + Acetoacetyl-CoA in the cytosol. Acetyl-CoA:acetyl-CoA C-acetyltransferase (EC 2.3.1.9), encoded by WP_004080944.1.

L-lysine biosynthesis I
- Pyruvate + L-Aspartate4-semialdehyde => 2 H2O + H+ + Dihydrodipicolinate in the cytosol. L-Aspartate-4-semialdehyde hydro-lyase (adding pyruvate and cyclizing) (EC 4.2.1.52), encoded by WP_004081879.1.

glycerol degradation I
- Glycerol [cytosol] <=> Glycerol [extracellular]. glycerol transport in/out via diffusion reversible, encoded by WP_004081684.1.

Aminobenzoate degradation
- H2O + Benzamide => NH3 + Benzoate in the cytosol. Acylamide aminohydrolase (EC 3.5.1.4), encoded by WP_004082819.1.
- H2O + 4-Nitrophenyl phosphate => Phosphate + PNP in the cytosol. 4-Nitrophenyl phosphate phosphohydrolase (EC 3.1.3.1, 3.1.3.2, 3.1.3.41), encoded by WP_004082772.1.

Glyoxylate and dicarboxylate metabolism
- Tartrate => H2O + Oxaloacetate in the cytosol. (R,R)-tartrate hydro-lyase (oxaloacetate-forming) (EC 4.2.1.32), encoded by WP_004081363.1 or WP_004081365.1.
- 4-Hydroxy-2-oxoglutarate <=> Pyruvate + Glyoxalate in the cytosol. 4-hydroxy-2-oxoglutarate glyoxylate-lyase (pyruvate-forming) (EC 4.1.3.16, 4.1.3.42), encoded by WP_004082560.1 and WP_004082560.1.

Lipoic acid metabolism
- ATP + Lipoate => PPi + Lipoyl-AMP in the cytosol. ATP:lipoate adenylyltransferase (EC 2.7.7.63), encoded by WP_004081031.1.
- ATP + (R)-Lipoic acid => PPi + Lipoyl-AMP in the cytosol. ATP:lipoate adenylyltransferase (EC 2.7.7.63), encoded by WP_004081031.1.

Aminoacyl-tRNA biosynthesis
- ATP + L-Proline + tRNA(Pro) => PPi + AMP + 2 H+ + L-Prolyl-tRNA(Pro) in the cytosol. L-Proline:tRNA(Pro) ligase (AMP-forming) (EC 6.1.1.15), encoded by WP_004081418.1.

rubber biosynthesis
- Isopentenyldiphosphate + Farnesyldiphosphate => PPi + H+ + trans,trans,cis-Geranylgeranyl diphosphate in the cytosol. Farnesyl diphosphate:Isopentenyl diphosphate farnesyl cistransferase (EC 2.5.1.-), encoded by WP_004081614.1.

Butanoate metabolism
- NADH + H+ + Butanal <=> NAD + n-Butanol in the cytosol. rxn02527 (EC 1.1.1.-), encoded by WP_004080839.1.

D-Glutamine and D-glutamate metabolism
- ATP + L-Alanine + UDP-MurNAc => ADP + Phosphate + H+ + UDP-N-acetylmuramoyl-L-alanine in the cytosol. UDP-N-acetylmuramate:L-alanine ligase (ADP-forming) (EC 6.3.2.8), encoded by WP_004082924.1.
- ATP + D-Glutamate + UDP-N-acetylmuramoyl-L-alanine => ADP + Phosphate + H+ + UDP-N-acetylmuramoyl-L-alanyl-D-glutamate in the cytosol. UDP-N-acetylmuramoyl-L-alanine:D-glutamate ligase(ADP-forming) (EC 6.3.2.9), encoded by WP_004082930.1.

Glutathione metabolism
- H2O + Cys-Gly <=> Glycine + L-Cysteine in the cytosol. L-cysteinylglycine dipeptidase (EC 3.4.11.1, 3.4.11.2, 3.4.11.23), encoded by WP_004081791.1.
- L-Glutamate + Cys-Gly => H2O + GSH in the cytosol. glutathione gamma-glutamylaminopeptidase (EC 2.3.2.2, 3.4.19.13), no gene assigned.

heterolactic fermentation
- NAD + 6-Phospho-D-gluconate => NADH + CO2 + D-Ribulose5-phosphate in the cytosol. rxn11040 (EC 1.1.1.343, 1.1.1.44), encoded by WP_004081528.1.

ATP biosynthesis
- ADP [cytosol] + Phosphate [cytosol] + 4 H+ [extracellular] <=> H2O [cytosol] + ATP [cytosol] + 3 H+ [cytosol]. F(1)-ATPase (EC 3.6.3.14, 7.1.2.2), encoded by WP_004082072.1 or WP_004082076.1 or WP_004082074.1 or (WP_004082066.1 and WP_004082059.1 and (WP_004082080.1 or WP_010865371.1) and WP_004082062.1 and WP_004082057.1 and WP_004082064.1).
- ADP [cytosol] + Phosphate [cytosol] + 4 H+ [extracellular] => H2O [cytosol] + ATP [cytosol] + 3 H+ [cytosol]. coupling factors (F0, F1 and CF1) (EC 3.6.3.14, 7.1.2.2), no gene assigned.

Vitamin B6 metabolism
- H2O + 4-(Phosphonooxy)-threonine => Phosphate + 4-Hydroxy-L-threonine in the cytosol. O-Phospho-4-hydroxy-L-threonine phospho-lyase (adding water) (EC 4.2.3.1), encoded by WP_010865143.1.
- L-Glutamine + Glyceraldehyde3-phosphate + D-Ribulose5-phosphate => 3 H2O + Phosphate + Pyridoxal phosphate + L-Glutamate + H+ in the cytosol. Pyridoxal 5-phosphate synthase, encoded by WP_004081494.1 or WP_004081493.1.

ophiobolin F biosynthesis
- Isopentenyldiphosphate + Geranylgeranyl diphosphate => PPi + H+ + pendp in the cytosol. geranylgeranyl-diphosphate:isopentenyl-diphosphate transtransferase (EC 2.5.1.81), encoded by WP_004081914.1 or WP_244261700.1.

Sulfur metabolism
- 3-phosphoadenylylsulfate + trdrd => Adenosine 3-5-bisphosphate + H+ + Sulfite + trdox in the cytosol. adenosine 3',5'-bisphosphate,sulfite:oxidized-thioredoxin oxidoreductase (3'-phosphoadenosine-5'-phosphosulfate -forming) (EC 1.8.4.8), encoded by WP_004080260.1 or WP_012311059.1.

enterobacterial common antigen biosynthesis
- UDP-N-acetylglucosamine + Undecaprenylphosphate <=> UMP + Undecaprenyl diphospho N-acetyl-glucosamine in the cytosol. UDP-N-acetyl-D-glucosamine:undecaprenyl-phosphate N-acetyl-D-glucosamine phosphotransferase (EC 2.7.8.33), encoded by WP_004080858.1 or WP_004081942.1.

Benzoate degradation
- H+ + 4-Carboxymuconolactone => CO2 + 3-oxoadipate-enol-lactone in the cytosol. 4-Carboxymuconolactone carboxy-lyase (EC 4.1.1.44), encoded by WP_004083056.1.

Lysine degradation
- H2O + 5-Aminopentanamide => NH3 + 5-Aminopentanoate in the cytosol. 5-Aminopentanamide amidohydrolase (EC 3.5.1.30), encoded by WP_004082819.1.
- 2-Oxo-6-aminocaproate => H2O + H+ + delta1-Piperideine-2-carboxylate in the cytosol. 6-Amino-2-oxohexanoate cyclation, no gene assigned.

beta-Alanine metabolism
- L-Aspartate + H+ => CO2 + beta-Alanine in the cytosol. L-aspartate 1-carboxy-lyase (beta-alanine-forming) (EC 4.1.1.11, 4.1.1.15), encoded by WP_004080623.1.
- ATP + beta-Alanine + Pantoate => PPi + AMP + 2 H+ + PAN in the cytosol. (R)-Pantoate:beta-alanine ligase (AMP-forming) (EC 6.3.2.1), encoded by WP_004080408.1.

D-Alanine metabolism
- L-Alanine => D-Alanine in the cytosol. alanine racemase (EC 5.1.1.1), no gene assigned.
- ATP + 2 D-Alanine => ADP + Phosphate + H+ + Ala-Ala in the cytosol. D-AlanineD-Alanine ligase (ADP-forming) (EC 6.3.2.4), encoded by WP_010865083.1.

Styrene degradation
- H2O + Acrylamide => NH3 + Acrylate in the cytosol. AMID5 (EC 3.5.1.4), encoded by WP_004082819.1.

Lipopolysaccharide biosynthesis
- UDP-N-acetylglucosamine + H+ + HMA => UDP-3-O-(beta-hydroxymyristoyl)-N-acetylglucosamine + ACP in the cytosol. (R)-3-Hydroxytetradecanoly-[acyl-carrier-protein]:UDP-N-acetyl-glucosamine 3-O-(3-hydroxytetradecanoyl)transferase (EC 2.3.1.129), encoded by WP_004081111.1 or WP_004082810.1.

9-decynoate biosynthesis
- ATP + Decanoate + ACP => PPi + AMP + H+ + Decanoyl-ACP in the cytosol. acyl-[acyl-carrier-protein] synthetase  (n-C10:0) (EC 6.2.1.20), encoded by WP_004081111.1 or WP_004082810.1.

Tryptophan metabolism
- H2O + Indole-3-acetamide => NH3 + Indoleacetate in the cytosol. Indole-3-acetamide amidohydrolase (EC 3.5.1.4), encoded by WP_004082819.1.
- 2-Amino-3-carboxymuconate semialdehyde => H2O + Quinolinate in the cytosol. rxn02989, no gene assigned.

muropeptide degradation
- L-alanine-D-glutamate <=> L-alanine-L-glutamate in the cytosol. L-alanyl-gamma-glutamate epimerase (EC 5.1.1.-, 5.1.1.20), encoded by WP_004082436.1.

sedoheptulose bisphosphate bypass
- ATP + Sedoheptulose7-phosphate => ADP + H+ + Sedoheptulose 1,7-bisphosphate in the cytosol. ATP:Sedoheptulose 7-phosphate 1-phosphotransferase (EC 2.7.1.11), encoded by WP_004082880.1.

pentose phosphate pathway (oxidative branch) I
- NADP + D-glucose-6-phosphate <=> NADPH + H+ + 6-phospho-D-glucono-1-5-lactone in the cytosol. D-glucose-6-phosphate:NADP+ 1-oxidoreductase (EC 1.1.1.363, 1.1.1.49), encoded by WP_004080226.1.

pyruvate fermentation to acetate and lactate I
- NAD + CoA + Pyruvate => NADH + CO2 + Acetyl-CoA in the cytosol. pyruvate:NAD+ 2-oxidoreductase (CoA-acetylating) (EC 1.2.1.-, 1.2.1.M10, 1.2.4.1), encoded by WP_004083198.1.

S-methyl-5'-thioadenosine degradation III
- H2O + H+ + 5-Methylthioadenosine => NH3 + 5'-Deoxy-5'-methylthioinosine in the cytosol. S-methyl-5'-thioadenosine amidohydrolase (EC 3.5.4.31), encoded by WP_004080626.1 or WP_004080626.1.

methylerythritol phosphate pathway I
- H2O + 1-Hydroxy-2-methyl-2-butenyl 4-diphosphate + Oxidized-flavodoxins <=> 2 H+ + 2-C-methyl-D-erythritol2-4-cyclodiphosphate + Reduced-flavodoxins in the cytosol. rxn43581_c0 (EC 1.17.7.3), encoded by WP_004080695.1.

L-lysine degradation VII
- H2O2 + 2-Oxo-6-aminocaproate => H2O + CO2 + 5-Aminopentanoate in the cytosol. RXN-8243, no gene assigned.

poly(ribitol phosphate) wall teichoic acid biosynthesis I (B. subtilis)
- UDP-N-acetyl-D-mannosamine + Undecaprenyl diphospho N-acetyl-glucosamine => N-Acetyl-beta-D-mannosaminyl-1,4-N-acetyl-D- glucosaminyldiphosphoundecaprenol + UDP in the cytosol. UDP-N-acetyl-D-mannosamine:N-acetyl-beta-D-glucosaminyldiphosphoundecaprenol beta-1,4-N-acetylmannosaminyltransferase (EC 2.4.1.187), no gene assigned.

Toluene degradation
- p-Hydroxybenzaldehyde + H2O + NAD => 4-Hydroxybenzoate + NADH + 2 H+ in the cytosol. 4-hydroxybenzaldehyde:NAD+ oxidoreductase (EC 1.2.1.28, 1.2.1.64), no gene assigned.

1,3-propanediol biosynthesis (engineered)
- D-Glucose [extracellular] + H+ [extracellular] => D-Glucose [cytosol] + H+ [cytosol]. D-glucose transport in via proton symport, no gene assigned.

Tropane, piperidine and pyridine alkaloid biosynthesis
- Allysine + NADH + NH3 + H+ => H2O + NAD + L-Lysine in the cytosol. L-Lysine:NAD+ 6-oxidoreductase (deaminating) (EC 1.4.1.18), no gene assigned.

biotin biosynthesis II
- L-Lysine + 8-Amino-7-oxononanoate => 7-8-Diaminononanoate + Allysine in the cytosol. L-lysine:8-amino-7-oxononanoate aminotransferase (EC 2.6.1.105), no gene assigned.

Tyrosine metabolism
- Pyruvate + L-Tyrosine => L-Alanine + p-hydroxyphenylpyruvate in the cytosol. L-tyrosine:pyruvate aminotransferase (EC 2.6.1.58), no gene assigned.

superpathway of pentose and pentitol degradation
- H2O + NAD + 2,5-Dioxopentanoate => NADH + 2-Oxoglutarate + 2 H+ in the cytosol. RXN-8775 (EC 1.2.1.26), no gene assigned.

mixed acid fermentation
- Phosphate + Oxaloacetate => Phosphoenolpyruvate + H2CO3 in the cytosol. phosphate:oxaloacetate carboxy-lyase (phosphorylating) (EC 4.1.1.31), no gene assigned.

glycogen degradation I
- Phosphate + Maltotetraose => Glucose-1-phosphate + Amylotriose in the cytosol. maltodextrin phosphorylase (EC 2.4.1.1), no gene assigned.